# Lipoic acid metabolism - Mycoplasmopsis californica HAZ160_1
KEGG pathway mcm00785
Organism: Mycoplasmopsis californica HAZ160_1 (Prokaryotes > Bacteria > Mycoplasmatota > Mycoplasmopsis)
Derived from the reference map by orthology, which does not show that the pathway is active here.
Only part of this genome's gene assignments is listed here.
Class: Metabolism > Metabolism of cofactors and vitamins

[Pyruvate oxidation, pyruvate => acetyl-CoA (module M00307, complete in this genome)]
1. Pyruvate + Thiamin diphosphate => 2-(alpha-Hydroxyethyl)thiamine diphosphate. Pyruvate + Thiamin diphosphate <=> 2-(alpha-Hydroxyethyl)thiamine diphosphate + CO2 (R00014, EC 1.2.4.1). Catalysed by pyruvate dehydrogenase E1 component subunit alpha: acoA (MCAL160_0140); pyruvate dehydrogenase E1 component subunit beta: acoB (MCAL160_0142).
2. 2-(alpha-Hydroxyethyl)thiamine diphosphate + Enzyme N6-(lipoyl)lysine <=> [Dihydrolipoyllysine-residue acetyltransferase] S-acetyldihydrolipoyllysine + Thiamin diphosphate (R03270, EC 1.2.4.1). Catalysed by pyruvate dehydrogenase E1 component subunit alpha: acoA; pyruvate dehydrogenase E1 component subunit beta: acoB.
3. [Dihydrolipoyllysine-residue acetyltransferase] S-acetyldihydrolipoyllysine => Acetyl-CoA + Enzyme N6-(dihydrolipoyl)lysine. Acetyl-CoA + Enzyme N6-(dihydrolipoyl)lysine <=> CoA + [Dihydrolipoyllysine-residue acetyltransferase] S-acetyldihydrolipoyllysine (R02569, EC 2.3.1.12). Catalysed by pyruvate dehydrogenase E2 component (dihydrolipoyllysine-residue acetyltransferase): aceF (MCAL160_1018).
- Alternative to steps 1-3: Pyruvate => Acetyl-CoA. Pyruvate + CoA + NAD+ <=> Acetyl-CoA + CO2 + NADH + H+ (R00209, EC 1.2.1.104). Catalysed by pyruvate dehydrogenase E1 component subunit alpha: acoA; pyruvate dehydrogenase E1 component subunit beta: acoB; dihydrolipoyl dehydrogenase: lpd (MCAL160_0691), lpd (MCAL160_1028); pyruvate dehydrogenase E2 component (dihydrolipoyllysine-residue acetyltransferase): aceF.
4. Enzyme N6-(dihydrolipoyl)lysine <=> Enzyme N6-(lipoyl)lysine. Enzyme N6-(dihydrolipoyl)lysine + NAD+ <=> Enzyme N6-(lipoyl)lysine + NADH + H+ (R07618, EC 1.8.1.4). Catalysed by dihydrolipoyl dehydrogenase: lpd.

[Further reactions]
- Dihydrolipoylprotein <=> Lipoylprotein. Dihydrolipoylprotein + NAD+ <=> Lipoylprotein + NADH + H+ (R03815, EC 1.8.1.4). Catalysed by dihydrolipoyl dehydrogenase: lpd.
- (R)-Lipoate => Lipoyl-AMP. ATP + (R)-Lipoate <=> Diphosphate + Lipoyl-AMP (R07770, EC 6.3.1.20). Catalysed by lipoate---protein ligase: lplA (MCAL160_0001), lplA (MCAL160_0716).
- Octanoic acid => [Lipoyl-carrier protein E2]-N6-octanoyl-L-lysine. ATP + Octanoic acid + Lipoyl-carrier protein E2 <=> [Lipoyl-carrier protein E2]-N6-octanoyl-L-lysine + AMP + Diphosphate (R12429, EC 6.3.1.20). Catalysed by lipoate---protein ligase: lplA.
- (R)-Lipoate => Lipoylprotein. ATP + (R)-Lipoate + Glycine cleavage system H <=> Lipoylprotein + AMP + Diphosphate (R12433, EC 6.3.1.20). Catalysed by lipoate---protein ligase: lplA.
- Dihydrolipoate => Dihydrolipoyl-AMP. ATP + Dihydrolipoate <=> Dihydrolipoyl-AMP + Diphosphate (R12434). Catalysed by lipoate---protein ligase: lplA.
- (R)-Lipoate => Enzyme N6-(lipoyl)lysine. ATP + (R)-Lipoate + Lipoyl-carrier protein E2 <=> Enzyme N6-(lipoyl)lysine + AMP + Diphosphate (R12449, EC 6.3.1.20). Catalysed by lipoate---protein ligase: lplA.

[Modules complete in this genome]
- Pyruvate oxidation, pyruvate => acetyl-CoA (M00307)
